Galactose metabolism in Streptococcus pyogenes MGAS1882
Subsystem of 1010840.4 (emmamglass/PATHGENN), a genome-scale metabolic model of Streptococcus pyogenes MGAS1882. It holds 16 reactions and 30 genes.
The model file names no subsystems; reactions are grouped by the subsystem or pathway that their identifiers have in BiGG, VMH, KEGG or MetaCyc, so a group may be only a fragment of its pathway.
Identifiers like sha:SH0846 are KEGG genes, often of other species, which seem to stand in for this genome's matching genes.

reaction | equation | compartment | EC | gene rule | PMID
Protein-N(pai)-phosphohistidine:sugar N(pai)-phosphotransferase | beta-Lactose + Protein N-pros-phosphohistidine <=> Lactose-6-phosphate + Protein histidine | cytosol | 2.7.1.69 | sha:SH0846 or stg:MGAS15252_1483 or eft:M395_00605 or spy:SPy_1918 or ssch:LH95_06740 or erm:EYR00_14535 or smu:SMU_1492 | -
Lactose 6-phosphate 6-phosphogalactohydrolase | H2O + Lactose-6-phosphate <=> beta-D-Glucose + 6-Phospho-D-galactose | cytosol | 3.2.1.85 | stg:MGAS15252_1482 | -
D-Galactose 6-phosphate ketol-isomerase | 6-Phospho-D-galactose <=> D-Tagatose 6-phosphate | cytosol | 5.3.1.26 | stg:MGAS15252_1295 or spy:SPy_1708 or stg:MGAS15252_1488 or stg:MGAS15252_1487 | -
CTP:D-Tagatose 6-phosphate 1-phosphotransferase | CTP + D-Tagatose 6-phosphate <=> H+ + CDP + D-Tagatose 1,6-biphosphate | cytosol | 2.7.1.11 | spm:spyM18_1231 | -
D-Tagatose 1,6-Bisphosphate D-Glyceraldehyde-3-Phosphate-Lyase (Glycerone-Phosphate-Forming) | D-Tagatose 1,6-biphosphate <=> Glycerone-phosphate + Glyceraldehyde3-phosphate | cytosol | 4.1.2.40 | sus:Acid_1436 or stg:MGAS15252_1485 or spy:SPy_1704 | -
ITP:D-Tagatose 6-phosphate 1-phosphotransferase | ITP + D-Tagatose 6-phosphate <=> H+ + IDP + D-Tagatose 1,6-biphosphate | cytosol | 2.7.1.11 | spm:spyM18_1231 | -
UTP:D-Tagatose 6-phosphate 1-phosphotransferase | UTP + D-Tagatose 6-phosphate <=> UDP + H+ + D-Tagatose 1,6-biphosphate | cytosol | 2.7.1.11 | spm:spyM18_1231 | -
ATP:D-tagatose-6-phosphate 1-phosphotransferase | ATP + D-Tagatose 6-phosphate <=> ADP + H+ + D-Tagatose 1,6-biphosphate | cytosol | 2.7.1.11, 2.7.1.144, 2.7.1.56 | spm:spyM18_1231 or stg:MGAS15252_1486 or soz:Spy49_1323c | -
Protein-N(pai)-phosphohistidine:N-Acetyl-D-galactosamine N(pai)-phosphotransferase | N-Acetyl-beta-D-galactosamine + Protein N-pros-phosphohistidine <=> N-Acetyl-D-galactosamine 6-phosphate + Protein histidine | cytosol | 2.7.1.69 | stg:MGAS15252_0549 or stg:MGAS15252_0546 or stg:MGAS15252_0545 or spg:SpyM3_0445 | -
Protein-N(Pai)-Phosphohistidine:D-Galactosamine N(Pai)-Phosphotransferase | D-Chondrosamine + Protein N-pros-phosphohistidine <=> D-Galactosamine 6-phosphate + Protein histidine | cytosol | 2.7.1.69 | stg:MGAS15252_0549 | -
Protein-N(pai)-phosphohistidine:sugar N(pai)-phosphotransferase | Dulcose + Protein N-pros-phosphohistidine <=> Galactitol 1-phosphate + Protein histidine | cytosol | 2.7.1.69 | laca:LAC1533_1953 or eri:EEI45_00935 or mfun:GXM21_12430 | -
UDPglucose:alpha-D-galactose-1-phosphate uridylyltransferase | UDP-glucose + D-Galactose 1-phosphate <=> UDP-galactose + Glucose-1-phosphate | cytosol | 2.7.7.12 | efc:EFAU004_01743 | -
Lactose galactohydrolase | H2O + beta-Lactose <=> beta D-Galactose + ALPHA-D-GLUCOSE | cytosol | 3.2.1.108 | stg:MGAS15252_1189 | -
Sucrose Alpha-Glucohydrolase | H2O + Sucrose <=> D-Fructose + ALPHA-D-GLUCOSE | cytosol | 3.2.1.10, 3.2.1.20, 3.2.1.26 | stx:MGAS1882_1447 or kpj:N559_3834 or tur:AT726_07565 | -
Stachyose Fructohydrolase | Stachyose + H2O <=> Manninotriose + D-Fructose | cytosol | 3.2.1.26 | stx:MGAS1882_1447 or kpj:N559_3834 | -
Raffinose Fructohydrolase | Melitose + H2O <=> Melibiose + D-Fructose | cytosol | 3.2.1.26 | stx:MGAS1882_1447 or kpj:N559_3834 | -